Alcanivorax-pacificus (paromita98/RECONSTRUCTION-OF-GENOME-SCALE-METABOLIC-MODEL), a genome-scale metabolic model of Isoalcanivorax pacificus: subsystems with one or two reactions (part 2 of 4)

L-glutamate degradation IX (via 4-aminobutanoate)
1. L-aspartate 1-carboxy-lyase (beta-alanine-forming), EC 4.1.1.11
   H+ + L-Aspartate -> CO2 + beta-Alanine  (cytosol)
2. 3-Sulfo-L-alanine carboxy-lyase (taurine-forming), EC 4.1.1.29
   H+ + L-Cysteate -> CO2 + Taurine  (cytosol)
   Genes: NZ_CP004387_1_88393_87206

beta-alanine biosynthesis III
1. L-aspartate 1-carboxy-lyase (beta-alanine-forming), EC 4.1.1.11
   H+ + L-Aspartate -> CO2 + beta-Alanine  (cytosol)

PWY-8419
1. L-Aspartate ammonia-lyase, EC 4.3.1.1
   L-Aspartate -> NH3 + Fumarate  (cytosol)
   Genes: NZ_CP004387_1_4141861_4140509

4-hydroxy-2-nonenal detoxification
1. glutathione gamma-glutamylaminopeptidase, EC 3.4.19.13
   H2O + GSH -> L-Glutamate + Cys-Gly  (cytosol)
   Genes: NZ_CP004387_1_117918_116449

S-(6-hydroxy-4-methylhexan-4-yl)-L-cysteinylglycine biosynthesis
1. glutathione gamma-glutamylaminopeptidase, EC 3.4.19.13
   H2O + GSH -> L-Glutamate + Cys-Gly  (cytosol)
   Genes: NZ_CP004387_1_117918_116449

indole glucosinolate activation (intact plant cell)
1. glutathione gamma-glutamylaminopeptidase, EC 3.4.19.13
   H2O + GSH -> L-Glutamate + Cys-Gly  (cytosol)
   Genes: NZ_CP004387_1_117918_116449

glutathione biosynthesis
1. L-Glutamate:L-cysteine gamma-ligase (ADP-forming), EC 6.3.2.2
   ATP + L-Glutamate + L-Cysteine -> Phosphate + H+ + ADP + gamma-Glutamylcysteine  (cytosol)
   Genes: NZ_CP004387_1_441642_440155
2. gamma-L-Glutamyl-L-cysteine:glycine ligase (ADP-forming), EC 6.3.2.3
   ATP + Glycine + gamma-Glutamylcysteine -> Phosphate + H+ + ADP + GSH  (cytosol)
   Genes: NZ_CP004387_1_4005156_4006079

ophthalmate biosynthesis
1. L-Glutamate:L-cysteine gamma-ligase (ADP-forming), EC 6.3.2.2
   ATP + L-Glutamate + L-Cysteine -> Phosphate + H+ + ADP + gamma-Glutamylcysteine  (cytosol)
   Genes: NZ_CP004387_1_441642_440155
2. gamma-L-Glutamyl-L-cysteine:glycine ligase (ADP-forming), EC 6.3.2.3
   ATP + Glycine + gamma-Glutamylcysteine -> Phosphate + H+ + ADP + GSH  (cytosol)
   Genes: NZ_CP004387_1_4005156_4006079

oxalate degradation VI
1. oxalyl-CoA carboxy-lyase (formyl-CoA-forming), EC 4.1.1.8
   H+ + Oxalyl-CoA -> CO2 + Formyl-CoA  (cytosol)
2. Formyl-CoA hydrolase, EC 3.1.2.10
   H2O + Formyl-CoA -> 2 H+ + CoA + Formate  (cytosol)

cyanide detoxification II
1. Formamide amidohydrolase, EC 3.5.1.49
   H2O + Formamide -> NH3 + Formate  (cytosol)
   Genes: NZ_CP004387_1_3134044_3132842

dissimilatory sulfate reduction I (to hydrogen sufide))
1. ATP:sulfate adenylyltransferase, EC 2.7.7.4
   ATP + Sulfate <-> PPi + APS  (cytosol)
   Genes: NZ_CP004387_1_2317683_2316370 and NZ_CP004387_1_2318721_2317810
2. ATP:selenate adenylyltransferase, EC 2.7.7.4
   ATP + Selenate -> PPi + H+ + Adenylylselenate  (cytosol)
   Genes: NZ_CP004387_1_2317683_2316370 and NZ_CP004387_1_2318721_2317810

sulfite oxidation III
1. ATP:sulfate adenylyltransferase, EC 2.7.7.4
   ATP + Sulfate <-> PPi + APS  (cytosol)
   Genes: NZ_CP004387_1_2317683_2316370 and NZ_CP004387_1_2318721_2317810
2. ATP:selenate adenylyltransferase, EC 2.7.7.4
   ATP + Selenate -> PPi + H+ + Adenylylselenate  (cytosol)
   Genes: NZ_CP004387_1_2317683_2316370 and NZ_CP004387_1_2318721_2317810

5,6-dimethylbenzimidazole biosynthesis I (aerobic)
1. ATP:riboflavin 5'-phosphotransferase, EC 2.7.1.26
   Riboflavin + ATP -> H+ + ADP + FMN  (cytosol)

roseoflavin biosynthesis
1. ATP:riboflavin 5'-phosphotransferase, EC 2.7.1.26
   Riboflavin + ATP -> H+ + ADP + FMN  (cytosol)

arginine dependent acid resistance
1. L-arginine carboxy-lyase (agmatine-forming), EC 4.1.1.19
   H+ + L-Arginine -> CO2 + Agmatine  (cytosol)
   Genes: NZ_CP004387_1_3788072_3786183

L-arginine degradation III (arginine decarboxylase/agmatinase pathway)
1. L-arginine carboxy-lyase (agmatine-forming), EC 4.1.1.19
   H+ + L-Arginine -> CO2 + Agmatine  (cytosol)
   Genes: NZ_CP004387_1_3788072_3786183

putrescine biosynthesis I
1. L-arginine carboxy-lyase (agmatine-forming), EC 4.1.1.19
   H+ + L-Arginine -> CO2 + Agmatine  (cytosol)
   Genes: NZ_CP004387_1_3788072_3786183

D-cycloserine biosynthesis
1. acetyl-CoA:L-serine O-acetyltransferase, EC 2.3.1.30
   Acetyl-CoA + L-Serine -> CoA + O-Acetyl-L-serine  (cytosol)
   Genes: NZ_CP004387_1_775997_776641

N-3-oxalyl-L-2,3-diaminopropanoate biosynthesis
1. acetyl-CoA:L-serine O-acetyltransferase, EC 2.3.1.30
   Acetyl-CoA + L-Serine -> CoA + O-Acetyl-L-serine  (cytosol)
   Genes: NZ_CP004387_1_775997_776641

vancomycin resistance II
1. serine racemase, EC 5.1.1.10, 5.1.1.18
   L-Serine <-> D-Serine  (cytosol)
2. D-Ala-D-Ala dipeptidase, EC 3.4.13.22
   H2O + Ala-Ala -> 2 D-Alanine  (cytosol)

PWY-8140
1. serine racemase, EC 5.1.1.10, 5.1.1.18
   L-Serine <-> D-Serine  (cytosol)

betanidin degradation
1. methanol:hydrogen-peroxide oxidoreductase, EC 1.11.1.6, 1.11.1.21
   H2O2 + Methanol -> 2 H2O + Formaldehyde  (cytosol)
   Genes: NZ_CP004387_1_3880173_3878752

matairesinol biosynthesis
1. methanol:hydrogen-peroxide oxidoreductase, EC 1.11.1.6, 1.11.1.21
   H2O2 + Methanol -> 2 H2O + Formaldehyde  (cytosol)
   Genes: NZ_CP004387_1_3880173_3878752

sesamin biosynthesis
1. methanol:hydrogen-peroxide oxidoreductase, EC 1.11.1.6, 1.11.1.21
   H2O2 + Methanol -> 2 H2O + Formaldehyde  (cytosol)
   Genes: NZ_CP004387_1_3880173_3878752

justicidin B biosynthesis
1. methanol:hydrogen-peroxide oxidoreductase, EC 1.11.1.6, 1.11.1.21
   H2O2 + Methanol -> 2 H2O + Formaldehyde  (cytosol)
   Genes: NZ_CP004387_1_3880173_3878752

baicalein degradation (hydrogen peroxide detoxification)
1. methanol:hydrogen-peroxide oxidoreductase, EC 1.11.1.6, 1.11.1.21
   H2O2 + Methanol -> 2 H2O + Formaldehyde  (cytosol)
   Genes: NZ_CP004387_1_3880173_3878752

luteolin triglucuronide degradation
1. methanol:hydrogen-peroxide oxidoreductase, EC 1.11.1.6, 1.11.1.21
   H2O2 + Methanol -> 2 H2O + Formaldehyde  (cytosol)
   Genes: NZ_CP004387_1_3880173_3878752

xanthommatin biosynthesis
1. methanol:hydrogen-peroxide oxidoreductase, EC 1.11.1.6, 1.11.1.21
   H2O2 + Methanol -> 2 H2O + Formaldehyde  (cytosol)
   Genes: NZ_CP004387_1_3880173_3878752

formaldehyde oxidation IV (thiol-independent)
1. Formaldehyde:NAD+ oxidoreductase, EC 1.2.1.46
   H2O + NAD + Formaldehyde -> 2 H+ + NADH + Formate  (cytosol)
   Genes: NZ_CP004387_1_1556265_1557752 or NZ_CP004387_1_1605592_1607118 or NZ_CP004387_1_773321_771864

thiamine salvage I
1. ATP:thiamin-phosphate phosphotransferase, EC 2.7.4.16
   H+ + ATP + Thiamine phosphate -> TPP + ADP  (cytosol)

L-ascorbate degradation III
1. rxn02280, EC 1.11.1.11
   2 H+ + 2 Ascorbate radical -> L-Ascorbate + Dehydroascorbate  (cytosol)
2. L-Ascorbate:hydrogen-peroxide oxidoreductase, EC 1.11.1.11
   H2O2 + L-Ascorbate -> 2 H2O + Dehydroascorbate  (cytosol)

L-ascorbate degradation II (bacterial, aerobic)
1. rxn02280, EC 1.11.1.11
   2 H+ + 2 Ascorbate radical -> L-Ascorbate + Dehydroascorbate  (cytosol)
2. L-Ascorbate:hydrogen-peroxide oxidoreductase, EC 1.11.1.11
   H2O2 + L-Ascorbate -> 2 H2O + Dehydroascorbate  (cytosol)

S-methyl-L-methionine cycle
1. S-Adenosyl-L-methionine:L-methionine S-methyltransferase, EC 2.1.1.12
   L-Methionine + S-Adenosyl-L-methionine <-> S-Adenosyl-homocysteine + S-Methyl-L-methionine  (cytosol)
   Genes: NZ_CP004387_1_227649_228827
2. S-Adenosyl-L-methionine:L-methionine S-methyltransferase, EC 2.1.1.12
   S-Adenosyl-L-methionine + Selenomethionine -> S-Adenosyl-homocysteine + Se-Methylselenomethionine  (cytosol)
   Genes: NZ_CP004387_1_227649_228827

seleno-amino acid detoxification and volatilization II
1. S-Adenosyl-L-methionine:L-methionine S-methyltransferase, EC 2.1.1.12
   L-Methionine + S-Adenosyl-L-methionine <-> S-Adenosyl-homocysteine + S-Methyl-L-methionine  (cytosol)
   Genes: NZ_CP004387_1_227649_228827
2. S-Adenosyl-L-methionine:L-methionine S-methyltransferase, EC 2.1.1.12
   S-Adenosyl-L-methionine + Selenomethionine -> S-Adenosyl-homocysteine + Se-Methylselenomethionine  (cytosol)
   Genes: NZ_CP004387_1_227649_228827

L-tyrosine degradation II
1. L-Tryptophan:2-oxoglutarate aminotransferase, EC 2.6.1.1, 2.6.1.57, 2.6.1.27
   2-Oxoglutarate + L-Tryptophan <-> L-Glutamate + Indolepyruvate  (cytosol)
   Genes: NZ_CP004387_1_2312459_2313628 or NZ_CP004387_1_766804_765707
2. 5-Hydroxy-L-tryptophan:2-oxoglutarate aminotransferase, EC 2.6.1.1, 2.6.1.57, 2.6.1.27
   2-Oxoglutarate + 5-Hydroxy-L-tryptophan <-> L-Glutamate + 5-Hydroxyindolepyruvate  (cytosol)
   Genes: NZ_CP004387_1_2312459_2313628 or NZ_CP004387_1_766804_765707

4-hydroxyphenylpyruvate biosynthesis
1. L-Tryptophan:2-oxoglutarate aminotransferase, EC 2.6.1.1, 2.6.1.57, 2.6.1.27
   2-Oxoglutarate + L-Tryptophan <-> L-Glutamate + Indolepyruvate  (cytosol)
   Genes: NZ_CP004387_1_2312459_2313628 or NZ_CP004387_1_766804_765707
2. 5-Hydroxy-L-tryptophan:2-oxoglutarate aminotransferase, EC 2.6.1.1, 2.6.1.57, 2.6.1.27
   2-Oxoglutarate + 5-Hydroxy-L-tryptophan <-> L-Glutamate + 5-Hydroxyindolepyruvate  (cytosol)
   Genes: NZ_CP004387_1_2312459_2313628 or NZ_CP004387_1_766804_765707

L-tyrosine degradation IV (to 4-methylphenol)
1. L-Tryptophan:2-oxoglutarate aminotransferase, EC 2.6.1.1, 2.6.1.57, 2.6.1.27
   2-Oxoglutarate + L-Tryptophan <-> L-Glutamate + Indolepyruvate  (cytosol)
   Genes: NZ_CP004387_1_2312459_2313628 or NZ_CP004387_1_766804_765707
2. 5-Hydroxy-L-tryptophan:2-oxoglutarate aminotransferase, EC 2.6.1.1, 2.6.1.57, 2.6.1.27
   2-Oxoglutarate + 5-Hydroxy-L-tryptophan <-> L-Glutamate + 5-Hydroxyindolepyruvate  (cytosol)
   Genes: NZ_CP004387_1_2312459_2313628 or NZ_CP004387_1_766804_765707

atromentin biosynthesis
1. L-Tryptophan:2-oxoglutarate aminotransferase, EC 2.6.1.1, 2.6.1.57, 2.6.1.27
   2-Oxoglutarate + L-Tryptophan <-> L-Glutamate + Indolepyruvate  (cytosol)
   Genes: NZ_CP004387_1_2312459_2313628 or NZ_CP004387_1_766804_765707
2. 5-Hydroxy-L-tryptophan:2-oxoglutarate aminotransferase, EC 2.6.1.1, 2.6.1.57, 2.6.1.27
   2-Oxoglutarate + 5-Hydroxy-L-tryptophan <-> L-Glutamate + 5-Hydroxyindolepyruvate  (cytosol)
   Genes: NZ_CP004387_1_2312459_2313628 or NZ_CP004387_1_766804_765707

L-tyrosine degradation I
1. L-Tryptophan:2-oxoglutarate aminotransferase, EC 2.6.1.1, 2.6.1.57, 2.6.1.27
   2-Oxoglutarate + L-Tryptophan <-> L-Glutamate + Indolepyruvate  (cytosol)
   Genes: NZ_CP004387_1_2312459_2313628 or NZ_CP004387_1_766804_765707
2. 5-Hydroxy-L-tryptophan:2-oxoglutarate aminotransferase, EC 2.6.1.1, 2.6.1.57, 2.6.1.27
   2-Oxoglutarate + 5-Hydroxy-L-tryptophan <-> L-Glutamate + 5-Hydroxyindolepyruvate  (cytosol)
   Genes: NZ_CP004387_1_2312459_2313628 or NZ_CP004387_1_766804_765707

vancomycin resistance I
1. (R)-Lactate:NAD+ oxidoreductase, EC 1.1.1.28
   NAD + D-Lactate <-> H+ + Pyruvate + NADH  (cytosol)
2. D-Ala-D-Ala dipeptidase, EC 3.4.13.22
   H2O + Ala-Ala -> 2 D-Alanine  (cytosol)

PWY-8274
1. (R)-Lactate:NAD+ oxidoreductase, EC 1.1.1.28
   NAD + D-Lactate <-> H+ + Pyruvate + NADH  (cytosol)

coenzyme B biosynthesis
1. Isocitrate:NAD+ oxidoreductase (decarboxylating), EC 1.1.1.286, 1.1.1.41
   NAD + Isocitrate -> CO2 + NADH + 2-Oxoglutarate  (cytosol)

L-lysine biosynthesis V
1. Isocitrate:NAD+ oxidoreductase (decarboxylating), EC 1.1.1.286, 1.1.1.41
   NAD + Isocitrate -> CO2 + NADH + 2-Oxoglutarate  (cytosol)
2. L-2-Aminoadipate:2-oxoglutarate aminotransferase, EC 2.6.1.39
   2-Oxoglutarate + L-2-Aminoadipate <-> L-Glutamate + 2-Oxoadipate  (cytosol)

1,2-dichloroethane degradation
1. Acetaldehyde:NADP+ oxidoreductase, EC 1.2.1.4
   H2O + NADP + Acetaldehyde -> 2 H+ + NADPH + Acetate  (cytosol)
   Genes: NZ_CP004387_1_1556280_1557737 or NZ_CP004387_1_1605592_1607118 or NZ_CP004387_1_773351_771888
2. 6-Oxohexanoate:NADP oxidoreductase, EC 1.2.1.4
   H2O + NADP + 6-Oxohexanoate <-> 2 H+ + NADPH + Adipate  (cytosol)
   Genes: NZ_CP004387_1_1556292_1557737 or NZ_CP004387_1_1605592_1607118 or NZ_CP004387_1_773321_771864

4-aminobutanoate degradation IV
1. Succinate-semialdehyde:NAD+ oxidoreductase, EC 1.2.1.24
   H2O + NAD + 4-Oxobutanoate -> 2 H+ + NADH + Succinate  (cytosol)
   Genes: NZ_CP004387_1_1313383_1312028 or NZ_CP004387_1_1556292_1557737 or NZ_CP004387_1_1605592_1607118 or NZ_CP004387_1_2756613_2758019 or NZ_CP004387_1_773321_771885

4-aminobutanoate degradation I
1. Succinate-semialdehyde:NAD+ oxidoreductase, EC 1.2.1.24
   H2O + NAD + 4-Oxobutanoate -> 2 H+ + NADH + Succinate  (cytosol)
   Genes: NZ_CP004387_1_1313383_1312028 or NZ_CP004387_1_1556292_1557737 or NZ_CP004387_1_1605592_1607118 or NZ_CP004387_1_2756613_2758019 or NZ_CP004387_1_773321_771885
2. beta-alanine:2-oxoglutarate aminotransferase, EC 2.6.1.120
   2-Oxoglutarate + beta-Alanine <-> L-Glutamate + 3-Oxopropanoate  (cytosol)
   Genes: NZ_CP004387_1_1332490_1331375

N-methylpyrrolidone degradation
1. Succinate-semialdehyde:NAD+ oxidoreductase, EC 1.2.1.24
   H2O + NAD + 4-Oxobutanoate -> 2 H+ + NADH + Succinate  (cytosol)
   Genes: NZ_CP004387_1_1313383_1312028 or NZ_CP004387_1_1556292_1557737 or NZ_CP004387_1_1605592_1607118 or NZ_CP004387_1_2756613_2758019 or NZ_CP004387_1_773321_771885

4-hydroxyphenylacetate degradation
1. Succinate-semialdehyde:NADP+ oxidoreductase, EC 1.2.1.79
   H2O + NADP + 4-Oxobutanoate -> 2 H+ + NADPH + Succinate  (cytosol)
   Genes: NZ_CP004387_1_1313383_1312028 or NZ_CP004387_1_1556292_1557737 or NZ_CP004387_1_1605592_1607118 or NZ_CP004387_1_2756649_2758028 or NZ_CP004387_1_732242_733525 or NZ_CP004387_1_773321_771885
2. 5-carboxymethyl-2-hydroxymuconic-semialdehyde:NAD+ oxidoreductase, EC 1.2.1.60
   H2O + NAD + 5-Carboxymethyl-2-hydroxymuconic semialdehyde <-> 2 H+ + NADH + 5-Carboxymethyl-2-hydroxymuconate  (cytosol)
   Genes: NZ_CP004387_1_1556280_1557737 or NZ_CP004387_1_1605592_1607118 or NZ_CP004387_1_2840648_2839215 or NZ_CP004387_1_773321_771885

nicotine degradation I (pyridine pathway)
1. Succinate-semialdehyde:NADP+ oxidoreductase, EC 1.2.1.79
   H2O + NADP + 4-Oxobutanoate -> 2 H+ + NADPH + Succinate  (cytosol)
   Genes: NZ_CP004387_1_1313383_1312028 or NZ_CP004387_1_1556292_1557737 or NZ_CP004387_1_1605592_1607118 or NZ_CP004387_1_2756649_2758028 or NZ_CP004387_1_732242_733525 or NZ_CP004387_1_773321_771885
2. beta-alanine:2-oxoglutarate aminotransferase, EC 2.6.1.120
   2-Oxoglutarate + beta-Alanine <-> L-Glutamate + 3-Oxopropanoate  (cytosol)
   Genes: NZ_CP004387_1_1332490_1331375

4-aminobutanoate degradation II
1. Succinate-semialdehyde:NADP+ oxidoreductase, EC 1.2.1.79
   H2O + NADP + 4-Oxobutanoate -> 2 H+ + NADPH + Succinate  (cytosol)
   Genes: NZ_CP004387_1_1313383_1312028 or NZ_CP004387_1_1556292_1557737 or NZ_CP004387_1_1605592_1607118 or NZ_CP004387_1_2756649_2758028 or NZ_CP004387_1_732242_733525 or NZ_CP004387_1_773321_771885
2. beta-alanine:2-oxoglutarate aminotransferase, EC 2.6.1.120
   2-Oxoglutarate + beta-Alanine <-> L-Glutamate + 3-Oxopropanoate  (cytosol)
   Genes: NZ_CP004387_1_1332490_1331375

nicotine degradation II (pyrrolidine pathway)
1. Succinate-semialdehyde:NADP+ oxidoreductase, EC 1.2.1.79
   H2O + NADP + 4-Oxobutanoate -> 2 H+ + NADPH + Succinate  (cytosol)
   Genes: NZ_CP004387_1_1313383_1312028 or NZ_CP004387_1_1556292_1557737 or NZ_CP004387_1_1605592_1607118 or NZ_CP004387_1_2756649_2758028 or NZ_CP004387_1_732242_733525 or NZ_CP004387_1_773321_771885

jadomycin biosynthesis
1. Acetyl-CoA:carbon-dioxide ligase (ADP-forming), EC 6.4.1.2
   ATP + H2CO3 + Acetyl-CoA -> Phosphate + H+ + ADP + Malonyl-CoA  (cytosol)
   Genes: NZ_CP004387_1_1837628_1838485 and (NZ_CP004387_1_1926837_1925233 or NZ_CP004387_1_2286359_2287972 or NZ_CP004387_1_2725155_2724211)

L-cysteine degradation II
1. L-Cysteine hydrogen-sulfide-lyase (deaminating; pyruvate-forming), EC 4.4.1.1, 4.2.1.15
   H2O + L-Cysteine -> H+ + NH3 + Pyruvate + H2S  (cytosol)
   Genes: NZ_CP004387_1_1842771_1843877 or NZ_CP004387_1_3872902_3871640

nitrate reduction V (assimilatory)
1. Nitrite reductase (NAD(P)H), EC 1.7.1.4, 1.6.6.4
   5 H+ + Nitrite + 3 NADPH -> 2 H2O + NH3 + 3 NADP  (cytosol)
   Genes: NZ_CP004387_1_1954567_1957110

nitrate reduction II (assimilatory)
1. nitrite:NAD+ oxidoreductase, EC 1.7.1.1, 1.6.6.1
   H+ + NADH + Nitrate -> H2O + Nitrite + NAD  (cytosol)
   Genes: NZ_CP004387_1_1958730_1961345
2. Ammonia:ferredoxin oxidoreductase, EC 1.7.7.1
   8 H+ + Nitrite + 6 Reducedferredoxin -> 2 H2O + NH3 + 6 Oxidizedferredoxin  (cytosol)

2-nitrobenzoate degradation II
1. Anthranilate,NADH:oxygen oxidoreductase (1,2-hydroxylating, deaminating, decarboxylating), EC 1.14.12.1
   3 H+ + O2 + NADH + Anthranilate -> CO2 + NH3 + NAD + Catechol  (cytosol)
   Genes: NZ_CP004387_1_1550390_1551664 or NZ_CP004387_1_3028038_3029114
2. Anthranilate,NADPH:oxygen oxidoreductase (1,2-hydroxylating, deaminating, decarboxylating), EC 1.14.12.1
   3 H+ + O2 + NADPH + Anthranilate -> CO2 + NH3 + NADP + Catechol  (cytosol)
   Genes: NZ_CP004387_1_1550390_1551664 or NZ_CP004387_1_3028038_3029114

anthranilate degradation I (aerobic)
1. Anthranilate,NADH:oxygen oxidoreductase (1,2-hydroxylating, deaminating, decarboxylating), EC 1.14.12.1
   3 H+ + O2 + NADH + Anthranilate -> CO2 + NH3 + NAD + Catechol  (cytosol)
   Genes: NZ_CP004387_1_1550390_1551664 or NZ_CP004387_1_3028038_3029114
2. Anthranilate,NADPH:oxygen oxidoreductase (1,2-hydroxylating, deaminating, decarboxylating), EC 1.14.12.1
   3 H+ + O2 + NADPH + Anthranilate -> CO2 + NH3 + NADP + Catechol  (cytosol)
   Genes: NZ_CP004387_1_1550390_1551664 or NZ_CP004387_1_3028038_3029114

3-oxoadipate degradation
1. Succinyl-CoA:acetyl-CoA C-acyltransferase, EC 2.3.1.16
   CoA + 3-Oxoadipyl-CoA -> Acetyl-CoA + Succinyl-CoA  (cytosol)
2. Succinyl-CoA:3-oxoadipate CoA-transferase, EC 2.8.3.6
   Succinyl-CoA + 3-Oxoadipate <-> Succinate + 3-Oxoadipyl-CoA  (cytosol)
   Genes: NZ_CP004387_1_125771_124443

4-methylcatechol degradation (ortho cleavage)
1. Succinyl-CoA:acetyl-CoA C-acyltransferase, EC 2.3.1.16
   CoA + 3-Oxoadipyl-CoA -> Acetyl-CoA + Succinyl-CoA  (cytosol)
2. Succinyl-CoA:3-oxoadipate CoA-transferase, EC 2.8.3.6
   Succinyl-CoA + 3-Oxoadipate <-> Succinate + 3-Oxoadipyl-CoA  (cytosol)
   Genes: NZ_CP004387_1_125771_124443

thiosulfate oxidation I (to tetrathionate)
1. hydrogen-sulfide:NADP+ oxidoreductase, EC 1.8.1.2
   3 H+ + 3 NADPH + Sulfite -> 3 H2O + 3 NADP + H2S  (cytosol)

homoglutathione biosynthesis
1. L-Glutamate:L-cysteine gamma-ligase (ADP-forming), EC 6.3.2.2
   ATP + L-Glutamate + L-Cysteine -> Phosphate + H+ + ADP + gamma-Glutamylcysteine  (cytosol)
   Genes: NZ_CP004387_1_441642_440155

ergothioneine biosynthesis I (bacteria)
1. L-Glutamate:L-cysteine gamma-ligase (ADP-forming), EC 6.3.2.2
   ATP + L-Glutamate + L-Cysteine -> Phosphate + H+ + ADP + gamma-Glutamylcysteine  (cytosol)
   Genes: NZ_CP004387_1_441642_440155

L-cysteine degradation III
1. L-Cysteine:2-oxoglutarate aminotransferase, EC 2.6.1.1
   2-Oxoglutarate + L-Cysteine <-> L-Glutamate + Mercaptopyruvate  (cytosol)
   Genes: NZ_CP004387_1_2312450_2313616 or NZ_CP004387_1_766804_765707

L-cysteine biosynthesis VIII (Thermococcus kodakarensis)
1. O3-acetyl-L-serine:hydrogen-sulfide 2-amino-2-carboxyethyltransferase, EC 2.5.1.47
   O-Acetyl-L-serine + H2S -> Acetate + L-Cysteine  (cytosol)
   Genes: NZ_CP004387_1_2812254_2811754

PWY3
1. L-cysteinylglycine dipeptidase, EC 3.4.11.1, 3.4.1.1
   H2O + Cys-Gly -> Glycine + L-Cysteine  (cytosol)
   Genes: NZ_CP004387_1_757253_755775
2. rxn12003, EC 3.4.11.1, 3.4.1.1
   H2O + R-S-Cysteinylglycine <-> H+ + Glycine + R-S-Alanine  (cytosol)
   Genes: NZ_CP004387_1_757253_755775

PWY-8120
1. beta-alanine:2-oxoglutarate aminotransferase, EC 2.6.1.120
   2-Oxoglutarate + beta-Alanine <-> L-Glutamate + 3-Oxopropanoate  (cytosol)
   Genes: NZ_CP004387_1_1332490_1331375
2. 3-hydroxypropionate:NADP+ oxidoreductase, EC 1.1.1.298
   H+ + NADPH + 3-Oxopropanoate -> NADP + Hydracrylic acid  (cytosol)
   Genes: NZ_CP004387_1_919701_920288

glycine biosynthesis I
1. 5,10-Methylenetetrahydrofolate:glycine hydroxymethyltransferase, EC 2.1.2.1
   H2O + Glycine + 5-10-Methylenetetrahydrofolate <-> L-Serine + Tetrahydrofolate  (cytosol)
   Genes: NZ_CP004387_1_3508353_3507109
2. 5,10-methylenetetrahydromethanopterin:glycine hydroxymethyltransferase, EC 2.1.2.1
   L-Serine + H4MPT -> H2O + Glycine + 5,10-Methylenetetrahydromethanopterin  (cytosol)
   Genes: NZ_CP004387_1_3508353_3507109 Closed in the default model.

photorespiration
1. 5,10-Methylenetetrahydrofolate:glycine hydroxymethyltransferase, EC 2.1.2.1
   H2O + Glycine + 5-10-Methylenetetrahydrofolate <-> L-Serine + Tetrahydrofolate  (cytosol)
   Genes: NZ_CP004387_1_3508353_3507109
2. 5,10-methylenetetrahydromethanopterin:glycine hydroxymethyltransferase, EC 2.1.2.1
   L-Serine + H4MPT -> H2O + Glycine + 5,10-Methylenetetrahydromethanopterin  (cytosol)
   Genes: NZ_CP004387_1_3508353_3507109 Closed in the default model.

glycine betaine degradation II (mammalian)
1. 5,10-Methylenetetrahydrofolate:glycine hydroxymethyltransferase, EC 2.1.2.1
   H2O + Glycine + 5-10-Methylenetetrahydrofolate <-> L-Serine + Tetrahydrofolate  (cytosol)
   Genes: NZ_CP004387_1_3508353_3507109
2. 5,10-methylenetetrahydromethanopterin:glycine hydroxymethyltransferase, EC 2.1.2.1
   L-Serine + H4MPT -> H2O + Glycine + 5,10-Methylenetetrahydromethanopterin  (cytosol)
   Genes: NZ_CP004387_1_3508353_3507109 Closed in the default model.

photorespiration III
1. 5,10-Methylenetetrahydrofolate:glycine hydroxymethyltransferase, EC 2.1.2.1
   H2O + Glycine + 5-10-Methylenetetrahydrofolate <-> L-Serine + Tetrahydrofolate  (cytosol)
   Genes: NZ_CP004387_1_3508353_3507109
2. 5,10-methylenetetrahydromethanopterin:glycine hydroxymethyltransferase, EC 2.1.2.1
   L-Serine + H4MPT -> H2O + Glycine + 5,10-Methylenetetrahydromethanopterin  (cytosol)
   Genes: NZ_CP004387_1_3508353_3507109 Closed in the default model.

L-methionine salvage from L-homocysteine
1. 5-Methyltetrahydrofolate:L-homocysteine S-methyltransferase, EC 2.1.1.13
   Homocysteine + 5-Methyltetrahydrofolate -> L-Methionine + Tetrahydrofolate  (cytosol)
   Genes: NZ_CP004387_1_2038803_2035222
2. 5-methyltetrahydropteroyltri-L-glutamate:L-selenohomocysteine Se-methyltransferase, EC 2.1.1.14
   5-Methyltetrahydropteroyltri-L-glutamate + Selenohomocysteine <-> Tetrahydropteroyltri-L-glutamate + Selenomethionine  (cytosol)
   Genes: NZ_CP004387_1_1457888_1455609 or NZ_CP004387_1_2038803_2035222

pyrimidine nucleobases salvage I
1. UMP:diphosphate phospho-alpha-D-ribosyltransferase, EC 2.4.2.9
   PRPP + Uracil -> PPi + H+ + UMP  (cytosol)

anthranilate degradation III (anaerobic)
1. Anthranilate:CoA ligase (AMP-forming), EC 6.2.1.32
   ATP + CoA + Anthranilate -> PPi + AMP + Anthranilyl-CoA  (cytosol)
2. N-Methylanthranilate:CoA ligase (AMP-forming), EC 6.2.1.32
   ATP + CoA + N-Methylanthranilate -> PPi + AMP + N-Methylanthraniloyl-CoA  (cytosol)

2-heptyl-3-hydroxy-4(1H)-quinolone biosynthesis
1. Anthranilate:CoA ligase (AMP-forming), EC 6.2.1.32
   ATP + CoA + Anthranilate -> PPi + AMP + Anthranilyl-CoA  (cytosol)
2. N-Methylanthranilate:CoA ligase (AMP-forming), EC 6.2.1.32
   ATP + CoA + N-Methylanthranilate -> PPi + AMP + N-Methylanthraniloyl-CoA  (cytosol)

aurachin RE biosynthesis
1. Anthranilate:CoA ligase (AMP-forming), EC 6.2.1.32
   ATP + CoA + Anthranilate -> PPi + AMP + Anthranilyl-CoA  (cytosol)
2. N-Methylanthranilate:CoA ligase (AMP-forming), EC 6.2.1.32
   ATP + CoA + N-Methylanthranilate -> PPi + AMP + N-Methylanthraniloyl-CoA  (cytosol)

aurachin A, B, C and D biosynthesis
1. Anthranilate:CoA ligase (AMP-forming), EC 6.2.1.32
   ATP + CoA + Anthranilate -> PPi + AMP + Anthranilyl-CoA  (cytosol)
2. N-Methylanthranilate:CoA ligase (AMP-forming), EC 6.2.1.32
   ATP + CoA + N-Methylanthranilate -> PPi + AMP + N-Methylanthraniloyl-CoA  (cytosol)

acridone alkaloid biosynthesis
1. chorismate pyruvate-lyase (amino-accepting; anthranilate-forming), EC 4.1.3.27
   NH3 + Chorismate -> H2O + H+ + Pyruvate + Anthranilate  (cytosol)
   Genes: NZ_CP004387_1_3199567_3197945 and NZ_CP004387_1_3271473_3270019
2. Chorismate pyruvate-lyase (amino-accepting), EC 4.1.3.27
   L-Glutamine + Chorismate -> H+ + Pyruvate + L-Glutamate + Anthranilate  (cytosol)
   Genes: NZ_CP004387_1_3199567_3197945 and NZ_CP004387_1_3271473_3270019

glycerol degradation II
1. ATP:glycerone phosphotransferase, EC 2.7.1.29
   ATP + Glycerone -> H+ + ADP + Glycerone-phosphate  (cytosol)

phosphatidylcholine resynthesis via glycerophosphocholine
1. sn-Glycero-3-phosphocholine glycerophosphohydrolase, EC 3.1.4.46
   H2O + Glycerophosphocholine -> H+ + Choline + Glycerol-3-phosphate  (cytosol)
2. sn-Glycero-3-phosphoethanolamine glycerophosphohydrolase, EC 3.1.4.46
   H2O + Glycerophosphoethanolamine -> H+ + Glycerol-3-phosphate + Aminoethanol  (cytosol)

PRPP biosynthesis
1. ATP:D-ribose-5-phosphate diphosphotransferase, EC 2.7.6.1
   ATP + ribose-5-phosphate -> H+ + AMP + PRPP  (cytosol)
   Genes: NZ_CP004387_1_2989846_2990775
2. ATP:D-ribose-5-phosphate diphosphotransferase, EC 2.7.6.1
   ATP + alpha-D-Ribose 5-phosphate -> H+ + AMP + PRPP  (cytosol)
   Genes: NZ_CP004387_1_2989846_2990775

pyrimidine ribonucleosides salvage II
1. Uridine ribohydrolase, EC 3.2.2.3
   H2O + Uridine <-> Uracil + D-Ribose  (cytosol)
   Genes: NZ_CP004387_1_3725672_3723903
2. Uridine ribohydrolase, EC 3.2.2.3
   H2O + Uridine <-> Uracil + beta-D-Ribofuranose  (cytosol)
   Genes: NZ_CP004387_1_3725672_3723903

pyrimidine ribonucleosides salvage III
1. Uridine ribohydrolase, EC 3.2.2.3
   H2O + Uridine <-> Uracil + D-Ribose  (cytosol)
   Genes: NZ_CP004387_1_3725672_3723903
2. Uridine ribohydrolase, EC 3.2.2.3
   H2O + Uridine <-> Uracil + beta-D-Ribofuranose  (cytosol)
   Genes: NZ_CP004387_1_3725672_3723903

canavanine biosynthesis
1. L-Citrulline:L-aspartate ligase (AMP-forming), EC 6.3.4.5
   ATP + Citrulline + L-Aspartate -> PPi + 2 H+ + AMP + L-Argininosuccinate  (cytosol)
   Genes: NZ_CP004387_1_2711419_2710253
2. 2-(Nomega-L-arginino)succinate arginine-lyase (fumarate-forming), EC 4.3.2.1
   L-Argininosuccinate <-> Fumarate + L-Arginine  (cytosol)
   Genes: NZ_CP004387_1_266505_265165

cannabinoid biosynthesis
1. Butanoate:CoA ligase (AMP-forming), EC 6.2.1.3
   ATP + CoA + Butyrate -> PPi + H+ + AMP + Butyryl-CoA  (cytosol)

AC-BUT-COATRANS
1. Butanoyl-CoA:acetate CoA-transferase, EC 2.8.3.1, 2.8.3.8
   Acetate + Butyryl-CoA <-> Acetyl-CoA + Butyrate  (cytosol)
   Genes: NZ_CP004387_1_125069_124416 and NZ_CP004387_1_125774_125091

aldoxime degradation
1. Nicotinamide amidohydrolase, EC 3.5.1.19
   H2O + Nicotinamide -> NH3 + Niacin  (cytosol)

4-hydroxybenzoate biosynthesis IV (plants)
1. 4-hydroxybenzaldehyde:NAD+ oxidoreductase, EC 1.2.1.28
   H2O + NAD + p-Hydroxybenzaldehyde <-> 2 H+ + NADH + 4-Hydroxybenzoate  (cytosol)
   Genes: NZ_CP004387_1_1313383_1312004 or NZ_CP004387_1_1556265_1557752 or NZ_CP004387_1_1605592_1607118 or NZ_CP004387_1_2756613_2758019 or NZ_CP004387_1_773321_771885
2. 3-hydroxybenzaldehyde:NAD+ oxidoreductase, EC 1.2.1.28
   H2O + NAD + 3-Hydroxybenzaldehyde <-> 2 H+ + NADH + 3-Hydroxybenzoate  (cytosol)
   Genes: NZ_CP004387_1_1313383_1312004 or NZ_CP004387_1_1556265_1557752 or NZ_CP004387_1_1605592_1607118 or NZ_CP004387_1_2756613_2758019 or NZ_CP004387_1_773321_771885

4-methylphenol degradation to protocatechuate
1. 4-hydroxybenzoate,NADPH:oxygen oxidoreductase (3-hydroxylating), EC 1.14.13.2
   H+ + O2 + NADPH + 4-Hydroxybenzoate -> H2O + NADP + Protocatechuate  (cytosol)

bisphenol A degradation
1. 4-hydroxybenzoate,NADPH:oxygen oxidoreductase (3-hydroxylating), EC 1.14.13.2
   H+ + O2 + NADPH + 4-Hydroxybenzoate -> H2O + NADP + Protocatechuate  (cytosol)

polybrominated dihydroxylated diphenyl ethers biosynthesis
1. chorismate pyruvate-lyase (4-hydroxybenzoate-forming), EC 4.1.3.40
   Chorismate -> Pyruvate + 4-Hydroxybenzoate  (cytosol)
2. 4-hydroxybenzoate,NADPH:oxygen oxidoreductase (3-hydroxylating), EC 1.14.13.2
   H+ + O2 + NADPH + 4-Hydroxybenzoate -> H2O + NADP + Protocatechuate  (cytosol)

spongiadioxin C biosynthesis
1. chorismate pyruvate-lyase (4-hydroxybenzoate-forming), EC 4.1.3.40
   Chorismate -> Pyruvate + 4-Hydroxybenzoate  (cytosol)
2. 4-hydroxybenzoate,NADPH:oxygen oxidoreductase (3-hydroxylating), EC 1.14.13.2
   H+ + O2 + NADPH + 4-Hydroxybenzoate -> H2O + NADP + Protocatechuate  (cytosol)

phenol degradation II (anaerobic)
1. 4-Hydroxybenzoate:CoA ligase (AMP-forming), EC 6.2.1.27
   ATP + CoA + 4-Hydroxybenzoate -> PPi + AMP + 4-Hydroxybenzoyl-CoA  (cytosol)

4-hydroxybenzoate biosynthesis II (bacteria)
1. chorismate pyruvate-lyase (4-hydroxybenzoate-forming), EC 4.1.3.40
   Chorismate -> Pyruvate + 4-Hydroxybenzoate  (cytosol)

tetrahydromethanopterin biosynthesis
1. chorismate pyruvate-lyase (4-hydroxybenzoate-forming), EC 4.1.3.40
   Chorismate -> Pyruvate + 4-Hydroxybenzoate  (cytosol)
2. 2-amino-4-hydroxy-6-(D-erythro-1,2,3-trihydroxypropyl)-7,8-dihydropteridine glycolaldehyde-lyase, EC 4.1.2.25
   Dihydroneopterin -> Glycolaldehyde + 6-hydroxymethyl dihydropterin  (cytosol)

phenolphthiocerol biosynthesis
1. chorismate pyruvate-lyase (4-hydroxybenzoate-forming), EC 4.1.3.40
   Chorismate -> Pyruvate + 4-Hydroxybenzoate  (cytosol)

p-HBAD biosynthesis
1. chorismate pyruvate-lyase (4-hydroxybenzoate-forming), EC 4.1.3.40
   Chorismate -> Pyruvate + 4-Hydroxybenzoate  (cytosol)

polybrominated phenols biosynthesis
1. chorismate pyruvate-lyase (4-hydroxybenzoate-forming), EC 4.1.3.40
   Chorismate -> Pyruvate + 4-Hydroxybenzoate  (cytosol)

terrequinone A biosynthesis
1. L-Tryptophan:phenylpyruvate aminotransferase, EC 2.6.1.28
   L-Tryptophan + Phenylpyruvate <-> Indolepyruvate + L-Phenylalanine  (cytosol)
2. methionine--phenylpyruvate transaminase, EC 2.6.1.28
   L-Phenylalanine + 4-methylthio 2-oxobutyrate <-> L-Methionine + Phenylpyruvate  (cytosol)

L-citrulline degradation
1. Carbamoyl-phosphate:L-ornithine carbamoyltransferase, EC 2.1.3.3
   Carbamoylphosphate + Ornithine -> Phosphate + H+ + Citrulline  (cytosol)
   Genes: NZ_CP004387_1_1331306_1330410

L-ornithine degradation II (Stickland reaction)
1. Carbamoyl-phosphate:L-ornithine carbamoyltransferase, EC 2.1.3.3
   Carbamoylphosphate + Ornithine -> Phosphate + H+ + Citrulline  (cytosol)
   Genes: NZ_CP004387_1_1331306_1330410

ARGDEGRAD-PWY2
1. Carbamoyl-phosphate:L-ornithine carbamoyltransferase, EC 2.1.3.3
   Carbamoylphosphate + Ornithine -> Phosphate + H+ + Citrulline  (cytosol)
   Genes: NZ_CP004387_1_1331306_1330410

S-methyl-5'-thioadenosine degradation II
1. S-methyl-5'-thioadenosine:phosphate S-methyl-5-thio-alpha-D-ribosyl-transferase, EC 2.4.2.28
   Phosphate + 5-Methylthioadenosine <-> Adenine + methylthioribose-1-phosphate  (cytosol)
2. 5-deoxyadenosine phosphorylase, EC 2.4.2.28
   Phosphate + 5'-Deoxyadenosine -> Adenine + 5-Deoxyribose-1-phosphate  (cytosol)

benzoate degradation II (aerobic and anaerobic)
1. Benzoate:CoA ligase (AMP-forming), EC 6.2.1.25
   ATP + CoA + Benzoate -> PPi + H+ + AMP + Benzoyl-CoA  (cytosol)

aminopropanol phosphate biosynthesis II
1. L-Threonine:NAD+ oxidoreductase, EC 1.1.1.103
   NAD + L-Threonine -> H+ + NADH + L-2-Amino-acetoacetate  (cytosol)
   Genes: NZ_CP004387_1_1552247_1553233

Rapoport-Luebering glycolytic shunt
1. 2,3-bisphospho-D-glycerate 2-phosphohydrolase, EC 5.4.2.11, 3.1.3.13
   H2O + DPG -> Phosphate + 2 H+ + 3-Phosphoglycerate  (cytosol)
   Genes: NZ_CP004387_1_2409126_2409860
2. 2-Phospho-D-glycerate 2,3-phosphomutase, EC 5.4.2.11, 3.1.3.13
   2-Phospho-D-glycerate <-> 3-Phosphoglycerate  (cytosol)
   Genes: NZ_CP004387_1_2409126_2409860

dehydro-D-arabinono-1,4-lactone biosynthesis
1. D-Arabinose:NAD+ 1-oxidoreductase, EC 1.1.1.116
   NAD + D-Arabinose <-> H+ + NADH + D-Arabinono-1,4-lactone  (cytosol)
   Genes: NZ_CP004387_1_491464_490730

methylamine degradation II
1. L-Glutamate:methylamine ligase (ADP-forming), EC 6.3.4.12
   ATP + L-Glutamate + Methanamine -> Phosphate + H+ + ADP + N5-Methyl-L-glutamine  (cytosol)
   Genes: NZ_CP004387_1_2773371_2774696

terephthalate degradation
1. benzene-1,4-dicarboxylate, NADH:oxygen oxidoreductase (1,2-hydroxylating), EC 1.14.12.15
   H+ + O2 + NADH + Terephthalate -> NAD + Terephthalate-1,2-cis-dihydrodiol  (cytosol)
2. (3S,4R)-3,4-dihydroxycyclohexa-1,5-diene-1,4-dicarboxylate:NAD+ oxidoreductase, EC 1.3.1.53, 1.3.1.61
   NAD + Terephthalate-1,2-cis-dihydrodiol -> CO2 + NADH + Protocatechuate  (cytosol)

phthalate degradation (aerobic)
1. 3,4-Dihydroxyphthalate carboxy-lyase (3,4-dihydroxybenzoate-forming), EC 4.1.1.69
   H+ + 3,4-Dihydroxyphthalate -> CO2 + Protocatechuate  (cytosol)

D-arabitol degradation
1. ATP:D-xylulose 5-phosphotransferase, EC 2.7.1.17
   ATP + D-Lyxulose -> H+ + ADP + D-Xylulose5-phosphate  (cytosol)

xylitol degradation
1. Xylitol:NAD+ 2-oxidoreductase (D-xylulose-forming), EC 1.1.1.9
   NAD + Xylitol <-> H+ + NADH + D-Lyxulose  (cytosol)
2. ATP:D-xylulose 5-phosphotransferase, EC 2.7.1.17
   ATP + D-Lyxulose -> H+ + ADP + D-Xylulose5-phosphate  (cytosol)